Ochrobactrum_A_rhizosphaerae_MAG_01__testmultiplegenomes.RAST.fbamodel (TheMEMOLab/SalmonMicrobialGenomeAtlas_SMGA): Phenylalanine, tyrosine and tryptophan biosynthesis
Organism: an organism or community that the file does not name
19 reactions and 17 genes.
The model file names no subsystems; reactions are grouped by the subsystem or pathway that their identifiers have in BiGG, VMH, KEGG or MetaCyc, so a group may be only a fragment of its pathway.

1. ATP:shikimate 3-phosphotransferase, EC 2.7.1.71
   ATP + Shikimate -> ADP + H+ + 3-phosphoshikimate  (cytosol_0)
   Genes: Ochrobactrum_A_rhizosphaerae_MAG_01__testmultiplegenomes.RAST.CDS.1503

2. Phosphoenolpyruvate 3 phosphoshikimate 5 O 1 carboxyvinyl transferase, EC 2.5.1.19
   Phosphoenolpyruvate + 3-phosphoshikimate <-> Phosphate + 5-O--1-Carboxyvinyl-3-phosphoshikimate  (cytosol_0)
   Genes: Ochrobactrum_A_rhizosphaerae_MAG_01__testmultiplegenomes.RAST.CDS.1409 or Ochrobactrum_A_rhizosphaerae_MAG_01__testmultiplegenomes.RAST.CDS.2889

3. 5 O 1 Carboxyvinyl 3 phosphoshikimate phosphate lyase chorismate forming, EC 4.2.3.5
   5-O--1-Carboxyvinyl-3-phosphoshikimate -> Phosphate + Chorismate  (cytosol_0)
   Genes: unknown gene

4. Chorismate pyruvate-lyase (amino-accepting), EC 4.1.3.27
   L-Glutamine + Chorismate -> Pyruvate + L-Glutamate + H+ + Anthranilate  (cytosol_0)
   Genes: Ochrobactrum_A_rhizosphaerae_MAG_01__testmultiplegenomes.RAST.CDS.1324 and Ochrobactrum_A_rhizosphaerae_MAG_01__testmultiplegenomes.RAST.CDS.1324

5. N 5 Phospho D ribosylanthranilate pyrophosphate phosphoribosyl transferase, EC 2.4.2.18
   Anthranilate + PRPP -> PPi + H+ + N-5-phosphoribosyl-anthranilate  (cytosol_0)
   Genes: Ochrobactrum_A_rhizosphaerae_MAG_01__testmultiplegenomes.RAST.CDS.2995

6. N-(5-Phospho-beta-D-ribosyl)anthranilate ketol-isomerase, EC 5.3.1.24
   N-5-phosphoribosyl-anthranilate <-> 1-(2-carboxyphenylamino)-1-deoxyribulose 5-phosphate  (cytosol_0)
   Genes: Ochrobactrum_A_rhizosphaerae_MAG_01__testmultiplegenomes.RAST.CDS.905

7. 1 2 Carboxyphenylamino 1 deoxy D ribulose 5 phosphate carboxy lyasecyclizing, EC 4.1.1.48
   H+ + 1-(2-carboxyphenylamino)-1-deoxyribulose 5-phosphate -> H2O + CO2 + Indoleglycerol phosphate  (cytosol_0)
   Genes: Ochrobactrum_A_rhizosphaerae_MAG_01__testmultiplegenomes.RAST.CDS.2994

8. 1S 2R 1 C indol 3 ylglycerol 3 phosphate D glyceraldehyde 3 phosphate lyase, EC 4.1.2.8, 4.2.1.20
   Indoleglycerol phosphate <-> Glyceraldehyde3-phosphate + indol  (cytosol_0)
   Genes: Ochrobactrum_A_rhizosphaerae_MAG_01__testmultiplegenomes.RAST.CDS.902 and Ochrobactrum_A_rhizosphaerae_MAG_01__testmultiplegenomes.RAST.CDS.904

9. L serine hydro lyase adding indole L tryptophan forming, EC 4.2.1.122, 4.2.1.20
   L-Serine + indol -> H2O + L-Tryptophan  (cytosol_0)
   Genes: Ochrobactrum_A_rhizosphaerae_MAG_01__testmultiplegenomes.RAST.CDS.904 and Ochrobactrum_A_rhizosphaerae_MAG_01__testmultiplegenomes.RAST.CDS.902

10. Chorismate pyruvatemutase, EC 5.4.99.5
   Chorismate -> Prephenate  (cytosol_0)
   Genes: Ochrobactrum_A_rhizosphaerae_MAG_01__testmultiplegenomes.RAST.CDS.2393 or Ochrobactrum_A_rhizosphaerae_MAG_01__testmultiplegenomes.RAST.CDS.1947

11. Prephenate:NAD+ oxidoreductase(decarboxylating), EC 1.3.1.12
   NAD + Prephenate -> NADH + CO2 + p-hydroxyphenylpyruvate  (cytosol_0)
   Genes: Ochrobactrum_A_rhizosphaerae_MAG_01__testmultiplegenomes.RAST.CDS.2862 or Ochrobactrum_A_rhizosphaerae_MAG_01__testmultiplegenomes.RAST.CDS.1409 or Ochrobactrum_A_rhizosphaerae_MAG_01__testmultiplegenomes.RAST.CDS.2889

12. Prephenate:NADP+ oxidoreductase(decarboxylating), EC 1.3.1.13
   NADP + Prephenate -> NADPH + CO2 + p-hydroxyphenylpyruvate  (cytosol_0)
   Genes: Ochrobactrum_A_rhizosphaerae_MAG_01__testmultiplegenomes.RAST.CDS.2862 or Ochrobactrum_A_rhizosphaerae_MAG_01__testmultiplegenomes.RAST.CDS.1409

13. prephenate hydro lyase decarboxylating phenylpyruvate forming, EC 4.2.1.51, 4.2.1.91
   H+ + Prephenate -> H2O + CO2 + Phenylpyruvate  (cytosol_0)
   Genes: Ochrobactrum_A_rhizosphaerae_MAG_01__testmultiplegenomes.RAST.CDS.2393 or Ochrobactrum_A_rhizosphaerae_MAG_01__testmultiplegenomes.RAST.CDS.1947

14. chorismate pyruvate lyase amino accepting anthranilate forming, EC 4.1.3.27
   NH3 + Chorismate -> H2O + Pyruvate + H+ + Anthranilate  (cytosol_0)
   Genes: Ochrobactrum_A_rhizosphaerae_MAG_01__testmultiplegenomes.RAST.CDS.1324 and Ochrobactrum_A_rhizosphaerae_MAG_01__testmultiplegenomes.RAST.CDS.1324

15. Shikimate NADP plus 3 oxidoreductase, EC 1.1.1.25, 1.1.1.282
   NADP + Shikimate <-> NADPH + H+ + 3-Dehydroshikimate  (cytosol_0)
   Genes: Ochrobactrum_A_rhizosphaerae_MAG_01__testmultiplegenomes.RAST.CDS.847 or Ochrobactrum_A_rhizosphaerae_MAG_01__testmultiplegenomes.RAST.CDS.3636

16. Phosphoenolpyruvate D erythrose 4 phosphate C 1 carboxyvinyltransferase phosphate hydrolysing 2 carboxy 2 oxoethyl forming, EC 2.5.1.54, 4.1.2.15
   H2O + Phosphoenolpyruvate + D-Erythrose4-phosphate -> Phosphate + DAHP  (cytosol_0)
   Genes: Ochrobactrum_A_rhizosphaerae_MAG_01__testmultiplegenomes.RAST.CDS.2651

17. 2 Dehydro 3 deoxy D arabino heptonate 7 phosphate phosphate lyase cyclyzing, EC 4.2.3.4
   DAHP -> Phosphate + 5-Dehydroquinate  (cytosol_0)
   Genes: Ochrobactrum_A_rhizosphaerae_MAG_01__testmultiplegenomes.RAST.CDS.1502

18. 3-Dehydroquinate hydro-lyase, EC 4.2.1.10
   5-Dehydroquinate -> H2O + 3-Dehydroshikimate  (cytosol_0)
   Genes: Ochrobactrum_A_rhizosphaerae_MAG_01__testmultiplegenomes.RAST.CDS.2287

19. L-arogenate:NAD+ oxidoreductase, EC 1.3.1.43, 1.3.1.79
   NAD + Pretyrosine -> NADH + CO2 + L-Tyrosine  (cytosol_0)
   Genes: Ochrobactrum_A_rhizosphaerae_MAG_01__testmultiplegenomes.RAST.CDS.1409

Genes: Ochrobactrum_A_rhizosphaerae_MAG_01__testmultiplegenomes.RAST.CDS.902, Ochrobactrum_A_rhizosphaerae_MAG_01__testmultiplegenomes.RAST.CDS.904, Ochrobactrum_A_rhizosphaerae_MAG_01__testmultiplegenomes.RAST.CDS.1503, Ochrobactrum_A_rhizosphaerae_MAG_01__testmultiplegenomes.RAST.CDS.2862, Ochrobactrum_A_rhizosphaerae_MAG_01__testmultiplegenomes.RAST.CDS.1409, Ochrobactrum_A_rhizosphaerae_MAG_01__testmultiplegenomes.RAST.CDS.2889, Ochrobactrum_A_rhizosphaerae_MAG_01__testmultiplegenomes.RAST.CDS.1502, Ochrobactrum_A_rhizosphaerae_MAG_01__testmultiplegenomes.RAST.CDS.1324, Ochrobactrum_A_rhizosphaerae_MAG_01__testmultiplegenomes.RAST.CDS.2393, Ochrobactrum_A_rhizosphaerae_MAG_01__testmultiplegenomes.RAST.CDS.1947, Ochrobactrum_A_rhizosphaerae_MAG_01__testmultiplegenomes.RAST.CDS.847, Ochrobactrum_A_rhizosphaerae_MAG_01__testmultiplegenomes.RAST.CDS.3636, Ochrobactrum_A_rhizosphaerae_MAG_01__testmultiplegenomes.RAST.CDS.905, Ochrobactrum_A_rhizosphaerae_MAG_01__testmultiplegenomes.RAST.CDS.2995, Ochrobactrum_A_rhizosphaerae_MAG_01__testmultiplegenomes.RAST.CDS.2287, Ochrobactrum_A_rhizosphaerae_MAG_01__testmultiplegenomes.RAST.CDS.2651, Ochrobactrum_A_rhizosphaerae_MAG_01__testmultiplegenomes.RAST.CDS.2994